EMBL GEMs Anaerococcus lactolyticus ATCC 51172: Cell Envelope Biosynthesis
Organism: Anaerococcus lactolyticus ATCC 51172
43 reactions and 22 genes.
The model file names no subsystems; reactions are grouped by the subsystem or pathway that their identifiers have in BiGG, VMH, KEGG or MetaCyc, so a group may be only a fragment of its pathway.

reaction | equation | compartment | EC | gene rule | PMID
3-hydroxyacyl-[acyl-carrier-protein] dehydratase (n-C12:0) | (R)-3-Hydroxydodecanoyl-[acyl-carrier protein] → H2O + Trans-Dodec-2-enoyl-[acyl-carrier protein] | cytosol | 4.2.1.59 | - | -
Enoyl-[acyl-carrier-protein] reductase (NADPH) (n-C12:0) | H+ + NADPH + Trans-Dodec-2-enoyl-[acyl-carrier protein] → Dodecanoyl-ACP (n-C12:0ACP) + NADP+ | cytosol | 2.3.1.86 | - | -
Acyl-[acyl-carrier-protein] synthetase (n-C14:0) | Acyl carrier protein + ATP + Tetradecanoate (n-C14:0) → AMP + Myristoyl-ACP (n-C14:0ACP) + Diphosphate | cytosol | 6.2.1.20 | - | -
Acyl-[acyl-carrier-protein] synthetase  (n-C18:0) | Acyl carrier protein + ATP + Octadecanoate (n-C18:0) → AMP + Octadecanoyl-ACP (n-C18:0ACP) + Diphosphate | cytosol | 6.2.1.20 | - | -
D-alanine-D-alanine ligase (reversible) | 2 D-Alanine + ATP ⇌ ADP + D-Alanyl-D-alanine + H+ + Phosphate | cytosol | 6.3.2.4 | WP_004828234.1 | -
UDP-N-acetylmuramoyl-L-alanyl-D-glutamyl-meso-2,6-diaminopimeloyl-D-alanyl-D-alanine synthetase | D-Alanyl-D-alanine + ATP + UDP-N-acetylmuramoyl-L-alanyl-D-gamma-glutamyl-meso-2,6-diaminopimelate → ADP + H+ + Phosphate + UDP-N-acetylmuramoyl-L-alanyl-D-glutamyl-meso-2,6-diaminopimeloyl-D-alanyl-D-alanine | cytosol | 6.3.2.10 | WP_039931178.1 | -
Phospho-N-acetylmuramoyl-pentapeptide-transferase (meso-2,6-diaminopimelate) | Undecaprenyl phosphate + UDP-N-acetylmuramoyl-L-alanyl-D-glutamyl-meso-2,6-diaminopimeloyl-D-alanyl-D-alanine → Undecaprenyl-diphospho-N-acetylmuramoyl-L-alanyl-D-glutamyl-meso-2,6-diaminopimeloyl-D-alanyl-D-alanine + UMP | cytosol | 2.7.8.13 | WP_004828784.1 | -
UDP-N-acetylglucosamine-N-acetylmuramyl-(pentapeptide)pyrophosphoryl-undecaprenol N-acetylglucosamine transferase | UDP-N-acetyl-D-glucosamine + Undecaprenyl-diphospho-N-acetylmuramoyl-L-alanyl-D-glutamyl-meso-2,6-diaminopimeloyl-D-alanyl-D-alanine → H+ + Undecaprenyl-diphospho-N-acetylmuramoyl-(N-acetylglucosamine)-L-ala-D-glu-meso-2,6-diaminopimeloyl-D-ala-D-ala + UDP | cytosol | 2.4.1.227 | WP_004828786.1 | -
Fatty-acid-CoA thioesterase (hexadecanoate) | H2O + Palmitoyl-CoA (n-C16:0CoA) → CoA + H+ + Hexadecanoate (n-C16:0) | cytosol | 3.1.2.22 | - | -
Acyl-[acyl-carrier-protein] synthetase  (n-C16:0) | Acyl carrier protein + ATP + Hexadecanoate (n-C16:0) → AMP + Palmitoyl-ACP (n-C16:0ACP) + Diphosphate | cytosol | 6.2.1.20 | - | -
Fatty-acid-CoA thioesterase (octadecenoate) | H2O + Octadecenoyl-CoA (n-C18:1CoA) → CoA + H+ + Octadecenoate (n-C18:1) | cytosol | - | - | -
Acyl-[acyl-carrier-protein] synthetase  (n-C18:1) | Acyl carrier protein + ATP + Octadecenoate (n-C18:1) → AMP + Cis-octadec-11-enoyl-[acyl-carrier protein] (n-C18:1) + Diphosphate | cytosol | - | - | -
Fatty-acid-CoA thioesterase (octanoate) | H2O + Octanoyl-CoA (n-C8:0CoA) → CoA + H+ + Octanoate (n-C8:0) | cytosol | - | - | -
Fatty-acid-CoA ligase (dodecanoate transport via vectoral Co-A coupling) | ATP [cytosol] + CoA [cytosol] + Dodecanoate (n-C12:0) [periplasm] + H+ [periplasm] → AMP [cytosol] + Dodecanoyl-CoA (n-C12:0CoA) [cytosol] + H+ [cytosol] + Diphosphate [cytosol] | several | - | - | -
Fatty-acid-CoA ligase (tetradecanoate transport via vectoral Co-A coupling) | ATP [cytosol] + CoA [cytosol] + H+ [periplasm] + Tetradecanoate (n-C14:0) [periplasm] → AMP [cytosol] + H+ [cytosol] + Diphosphate [cytosol] + Tetradecanoyl-CoA (n-C14:0CoA) [cytosol] | several | - | - | -
Fatty-acid-CoA ligase (tetradecenoate transport via vectoral Co-A coupling) | ATP [cytosol] + CoA [cytosol] + H+ [periplasm] + Tetradecenoate (n-C14:1) [periplasm] → AMP [cytosol] + H+ [cytosol] + Diphosphate [cytosol] + Tetradecenoyl-CoA (n-C14:1CoA) [cytosol] | several | - | - | -
Fatty-acid-CoA ligase (hexadecenoate transport via vectoral Co-A coupling) | ATP [cytosol] + CoA [cytosol] + H+ [periplasm] + Hexadecenoate (n-C16:1) [periplasm] → AMP [cytosol] + H+ [cytosol] + Hexadecenoyl-CoA (n-C16:1CoA) [cytosol] + Diphosphate [cytosol] | several | - | - | -
Fatty-acid-CoA thioesterase (hexadecenoate) | H2O + Hexadecenoyl-CoA (n-C16:1CoA) → CoA + H+ + Hexadecenoate (n-C16:1) | cytosol | - | - | -
Acyl-[acyl-carrier-protein] synthetase  (n-C16:1) | Acyl carrier protein + ATP + Hexadecenoate (n-C16:1) → AMP + Cis-hexadec-9-enoyl-[acyl-carrier protein] (n-C16:1) + Diphosphate | cytosol | - | - | -
Fatty-acid-CoA ligase (octadecanoate transport via vectoral Co-A coupling) | ATP [cytosol] + CoA [cytosol] + H+ [periplasm] + Octadecanoate (n-C18:0) [periplasm] → AMP [cytosol] + H+ [cytosol] + Diphosphate [cytosol] + Stearoyl-CoA (n-C18:0CoA) [cytosol] | several | - | - | -
Glucosamine-1-phosphate N-acetyltransferase | Acetyl-CoA + D-Glucosamine 1-phosphate → N-Acetyl-D-glucosamine 1-phosphate + CoA + H+ | cytosol | 2.3.1.157 | WP_004827518.1 | -
UDP-N-acetylglucosamine diphosphorylase | N-Acetyl-D-glucosamine 1-phosphate + H+ + UTP → Diphosphate + UDP-N-acetyl-D-glucosamine | cytosol | 2.7.7.23 | WP_004827518.1 | -
UDP-N-acetylglucosamine 1-carboxyvinyltransferase | Phosphoenolpyruvate + UDP-N-acetyl-D-glucosamine → Phosphate + UDP-N-acetyl-3-O-(1-carboxyvinyl)-D-glucosamine | cytosol | 2.5.1.7 | WP_004828866.1 | -
UDP-N-acetylenolpyruvoylglucosamine reductase | H+ + NADPH + UDP-N-acetyl-3-O-(1-carboxyvinyl)-D-glucosamine → NADP+ + UDP-N-acetylmuramate | cytosol | 1.3.1.98 | WP_004830051.1 | -
UDP-N-acetylmuramoyl-L-alanine synthetase | L-Alanine + ATP + UDP-N-acetylmuramate → ADP + H+ + Phosphate + UDP-N-acetylmuramoyl-L-alanine | cytosol | 6.3.2.8 | WP_004827521.1 | -
UDP-N-acetylmuramoyl-L-alanyl-D-glutamate synthetase | ATP + D-Glutamate + UDP-N-acetylmuramoyl-L-alanine → ADP + H+ + Phosphate + UDP-N-acetylmuramoyl-L-alanyl-D-glutamate | cytosol | 6.3.2.9 | WP_039931227.1 | -
UDP-N-acetylmuramoyl-L-alanyl-D-glutamyl-meso-2,6-diaminopimelate synthetase | Meso-2,6-Diaminoheptanedioate + ATP + UDP-N-acetylmuramoyl-L-alanyl-D-glutamate → ADP + H+ + Phosphate + UDP-N-acetylmuramoyl-L-alanyl-D-gamma-glutamyl-meso-2,6-diaminopimelate | cytosol | 6.3.2.13 | WP_004827532.1 or WP_004827933.1 | -
Glutamine-fructose-6-phosphate transaminase | D-Fructose 6-phosphate + L-Glutamine → D-Glucosamine 6-phosphate + L-Glutamate | cytosol | 2.6.1.16 | WP_004828210.1 or WP_004829855.1 or WP_039931164.1 | -
Phosphoglucosamine mutase | D-Glucosamine 1-phosphate ⇌ D-Glucosamine 6-phosphate | cytosol | 5.4.2.10 | WP_004828825.1 | -
Glutamate racemase | D-Glutamate ⇌ L-Glutamate | cytosol | 5.1.1.3 | WP_004828351.1 | -
Murein D,D-carboxypeptidase (murein5p3p) (periplasm) | H2O + Two linked disacharide pentapeptide and tripeptide murein units (uncrosslinked, middle of chain) → D-Alanine + Two linked disacharide tetrapeptide and tripeptide murein units (uncrosslinked, middle of chain) | extracellular space | 3.4.16.4 | WP_004827006.1 or WP_004828598.1 | -
Murein polymerizing transglycosylase | 2 Undecaprenyl-diphospho-N-acetylmuramoyl-(N-acetylglucosamine)-L-ala-D-glu-meso-2,6-diaminopimeloyl-D-ala-D-ala → 2 H+ + Two linked disacharide pentapeptide murein units (uncrosslinked, middle of chain) + 2 Undecaprenyl diphosphate | extracellular space | - | WP_004828776.1 | -
Murein crosslinking transpeptidase 1A:(A2pm->D-ala) (periplasm) | Two linked disacharide pentapeptide murein units (uncrosslinked, middle of chain) → D-Alanine + Two disacharide linked murein units, pentapeptide crosslinked tetrapeptide (A2pm->D-ala) (middle of chain) | extracellular space | - | WP_004828776.1 | -
Murein D,D-carboxypeptidase (murein5px4p) (periplasm) | H2O + Two disacharide linked murein units, pentapeptide crosslinked tetrapeptide (A2pm->D-ala) (middle of chain) → D-Alanine + Two disacharide linked murein units, tetrapeptide corsslinked tetrapeptide (A2pm->D-ala) (middle of chain) | extracellular space | 3.4.16.4 | WP_004827006.1 or WP_004828598.1 | -
Murein crosslinking transpeptidase 1B:(A2pm->A2pm) (periplasm) | Two linked disacharide pentapeptide murein units (uncrosslinked, middle of chain) → D-Alanyl-D-alanine + Two disacharide linked murein units, pentapeptide corsslinked tripeptide (A2pm->A2pm) (middle of chain) | extracellular space | - | WP_004828776.1 | -
Murein D,D-carboxypeptidase (murein5p5p) (periplasm) | H2O + Two linked disacharide pentapeptide murein units (uncrosslinked, middle of chain) → D-Alanine + Two linked disacharide pentapeptide and tetrapeptide murein units (uncrosslinked, middle of chain) | extracellular space | 3.4.16.4 | WP_004827006.1 or WP_004828598.1 | -
Murein D,D-carboxypeptidase (murein5p4p) (periplasm) | H2O + Two linked disacharide pentapeptide and tetrapeptide murein units (uncrosslinked, middle of chain) → D-Alanine + Two linked disacharide tetrapeptide murein units (uncrosslinked, middle of chain) | extracellular space | 3.4.16.4 | WP_004827006.1 or WP_004828598.1 | -
Murein polymerizing transglycosylase 2 (three linked units) | Two linked disacharide pentapeptide murein units (uncrosslinked, middle of chain) + Undecaprenyl-diphospho-N-acetylmuramoyl-(N-acetylglucosamine)-L-ala-D-glu-meso-2,6-diaminopimeloyl-D-ala-D-ala → H+ + Three linked disacharide pentapeptide murein units (uncrosslinked, middle of chain) + Undecaprenyl diphosphate | extracellular space | - | WP_004828776.1 | -
Murein crosslinking transpeptidase 1A:(A2pm->D-ala) (periplasm) | Three linked disacharide pentapeptide murein units (uncrosslinked, middle of chain) → 2 D-Alanine + Three disacharide linked murein units (pentapeptide crosslinked tetrapeptide (A2pm->D-ala) tetrapeptide corsslinked tetrapeptide (A2pm->D-ala)) (middle of chain) | extracellular space | - | WP_004828776.1 | -
Murein D,D-carboxypeptidase (murein5px4px4p) (periplasm) | H2O + Three disacharide linked murein units (pentapeptide crosslinked tetrapeptide (A2pm->D-ala) tetrapeptide corsslinked tetrapeptide (A2pm->D-ala)) (middle of chain) → D-Alanine + Three disacharide linked murein units (tetrapeptide crosslinked tetrapeptide (A2pm->D-ala) & tetrapeptide corsslinked tetrapeptide (A2pm->D-ala)) (middle of chain) | extracellular space | 3.4.16.4 | WP_004827006.1 or WP_004828598.1 | -
Undecaprenyl-diphosphatase (periplasm) | H2O + Undecaprenyl diphosphate → H+ + Phosphate + Undecaprenyl phosphate | extracellular space | - | WP_004827833.1 | -
Undecaprenyl-diphosphatase | H2O + Undecaprenyl diphosphate → H+ + Phosphate + Undecaprenyl phosphate | cytosol | - | WP_004827833.1 or WP_004829932.1 | -
UDPglucose 6-dehydrogenase | H2O + 2 NAD+ + UDPglucose → 3 H+ + 2 NADH + UDP-D-glucuronate | cytosol | 1.1.1.22 | WP_004828305.1 | -